AGORA2 Escherichia coli KTE33: Beta-alanine metabolism
Organism: Escherichia coli KTE33
8 reactions and 15 genes.

- 4-Aminobutanal + H2O + NAD+ => 4-Aminobutanoate + 2 H+ + NADH in the cytosol. Aminobutyraldehyde Dehydrogenase (EC 1.2.1.-, 1.2.1.19, 1.2.1.3), encoded by (WP_016158842.1 or WP_000153502.1 or WP_001098299.1) or WEW_RS17810 or (WP_000799967.1 or WEW_RS05445 or WP_016158692.1). Rhea 19108; KEGG R02549; MetaNetX MNXR95191.
- 4-Aminobutanal + H2O + NADP+ <=> 4-Aminobutanoate + 2 H+ + NADPH in the cytosol. 4-Aminobutyraldehyde:nad[c]+ oxidoreductase (EC 1.2.1.3), encoded by WP_001098299.1 or WP_016158842.1 or WP_000153502.1. MetaNetX MNXR14923.
- L-aspartate + H+ => beta-alanine + CO2 in the cytosol. Aspartate 1-Decarboxylase (EC 4.1.1.11, 4.1.1.15), encoded by 1169351.3.2415.peg. Rhea 19500; KEGG R00489; MetaNetX MNXR96077.
- Anserine + H2O <=> 3-Methylhistidine + beta-alanine in the cytosol. beta-Alanyl-N(pai)-methyl-L-histidine hydrolase, encoded by WP_000444561.1.
- beta-Alanopine + H2O + NAD+ <=> beta-alanine + H+ + NADH + Pyruvate in the cytosol. N-(D-1-carboxyethyl)-beta-alanine:NAD+ oxidoreductase(beta-alanine-forming), encoded by WP_000624375.1 or WEW_RS0122035.
- H2O + N-Acetyl-beta-alanine <=> Acetate + beta-alanine in the cytosol. N-Acetyl-beta-alanine amidohydrolase, encoded by WP_000271177.1 or WEW_RS10270.
- beta-Alanyl-CoA <=> H+ + Ammonium + acryloyl-CoA(4-) in the cytosol. beta-Alanyl-CoA cmmonia-lyase, encoded by WP_001230104.1 or WEW_RS12915.
- beta-Aminopropion aldehyde + H2O + NAD+ => beta-alanine + 2 H+ + NADH in the cytosol. Beta-Aminopropion Aldehyde:NAD+ Oxidoreductase, encoded by WP_001098299.1 or WP_016158842.1 or WP_000153502.1. MetaNetX MNXR95891.